# Cardiolipin Biosynthesis CL(12:0/i-17:0/20:0/a-25:0) (PW270627)

Organism: Mus musculus
Category: Metabolic
Propagated by homology from PW196132

## Description
Cardiolipin (CL) is an important component of the inner mitochondrial membrane where it constitutes about 20% of the total lipid composition. It is essential for the optimal function of numerous enzymes that are involved in mitochondrial energy metabolism (Wikipedia). Cardiolipin biosynthesis occurs mainly in the mitochondria, but there also exists an alternative synthesis route for CDP-diacylglycerol that takes place in the endoplasmic reticulum. This second route may supplement this pathway. All membrane-localized enzymes are coloured dark green in the image. First, dihydroxyacetone phosphate (or glycerone phosphate) from glycolysis is used by the cytosolic enzyme glycerol-3-phosphate dehydrogenase [NAD(+)] to synthesize sn-glycerol 3-phosphate. Second, the mitochondrial outer membrane enzyme glycerol-3-phosphate acyltransferase esterifies an acyl-group to the sn-1 position of sn-glycerol 3-phosphate to form 1-acyl-sn-glycerol 3-phosphate (lysophosphatidic acid or LPA). Third, the enzyme 1-acyl-sn-glycerol-3-phosphate acyltransferase converts LPA into phosphatidic acid (PA or 1,2-diacyl-sn-glycerol 3-phosphate) by esterifying an acyl-group to the sn-2 position of the glycerol backbone. PA is then transferred to the inner mitochondrial membrane to continue cardiolipin synthesis. Fourth, magnesium-dependent phosphatidate cytidylyltransferase catalyzes the conversion of PA into CDP-diacylglycerol. Fifth, CDP-diacylglycerol--glycerol-3-phosphate 3-phosphatidyltransferase synthesizes phosphatidylglycerophosphate (PGP). Sixth, phosphatidylglycerophosphatase and protein-tyrosine phosphatase dephosphorylates PGP to form phosphatidylglycerol (PG). Last, cardiolipin synthase catalyzes the synthesis of cardiolipin by transferring a phosphatidyl group from a second CDP-diacylglycerol to PG. It requires a divalent metal cation cofactor.